One subsystem of GCA_900106755.1 (dienerlab/2026_strain_course), a genome-scale metabolic model of an organism or community that the file does not name: 30 reactions and 3 genes.

- H2O + NAD -> 2 H+ + AMP + Nicotinamide ribonucleotide in the cytosol. NAD+ phosphohydrolase (EC 3.6.1.23, 3.6.1.9), encoded by FNNN01000004_1_20 or FNNN01000016_1_117. KEGG R00103; MetaNetX MNXR101861.
- H2O + Nicotinamide ribonucleotide -> Phosphate + N-Ribosylnicotinamide in the cytosol. Nicotinamide ribonucleotide phosphohydrolase (EC 3.1.3.5), encoded by FNNN01000001_1_183. KEGG R02323; MetaNetX MNXR101970.
- H2O + FAD -> 2 H+ + AMP + FMN in the cytosol. FAD nucleotidohydrolase (EC 3.6.1.23, 3.6.1.9), encoded by FNNN01000004_1_20 or FNNN01000016_1_117. KEGG R00160; MetaNetX MNXR99209.
- H2O + AMP -> Phosphate + Adenosine in the cytosol. Adenosine 5'-monophosphate phosphohydrolase (EC 3.1.3.5), encoded by FNNN01000001_1_183. KEGG R00183; MetaNetX MNXR102037.
- H2O + UDP-glucose -> 2 H+ + UMP + Glucose-1-phosphate in the cytosol. UDP-glucose glucophosphohydrolase (EC 3.6.1.23, 3.6.1.9), encoded by FNNN01000004_1_20 or FNNN01000016_1_117. MetaNetX MNXR105070.
- H2O + UMP -> Phosphate + Uridine in the cytosol. Uridine 5'-monophosphate phosphohydrolase (EC 3.1.3.5), encoded by FNNN01000001_1_183. KEGG R00963; MetaNetX MNXR102032.
- H2O + GTP -> 2 H+ + PPi + GMP in the cytosol. GTP diphosphohydrolase (diphosphate-forming) (EC 3.6.1.23, 3.6.1.9), encoded by FNNN01000004_1_20 or FNNN01000016_1_117. KEGG R00426; MetaNetX MNXR102052.
- H2O + GMP -> Phosphate + Guanosine in the cytosol. Guanosine 5'-monophosphate phosphohydrolase (EC 3.1.3.5), encoded by FNNN01000001_1_183. KEGG R01227; MetaNetX MNXR100381.
- H2O + 3-phosphoadenylylsulfate -> 2 H+ + Adenosine 3-5-bisphosphate + Sulfate in the cytosol. 3'-phosphoadenylyl-sulfate sulfohydrolase (EC 3.6.1.23, 3.6.1.9), encoded by FNNN01000004_1_20 or FNNN01000016_1_117. KEGG R00507; MetaNetX MNXR102378.
- H2O + CMP -> Phosphate + Cytidine in the cytosol. Cytidine-5'-monophosphate phosphohydrolase (EC 3.1.3.5), encoded by FNNN01000001_1_183. KEGG R00511; MetaNetX MNXR102034.
- H2O + UTP -> 2 H+ + PPi + UMP in the cytosol. Uridine triphosphate pyrophosphohydrolase (EC 3.6.1.23, 3.6.1.9), encoded by FNNN01000004_1_20 or FNNN01000016_1_117. KEGG R00662; MetaNetX MNXR102055.
- H2O + ITP -> 2 H+ + PPi + IMP in the cytosol. Inosine 5'-triphosphate pyrophosphohydrolase (EC 3.6.1.23, 3.6.1.9), encoded by FNNN01000004_1_20 or FNNN01000016_1_117. KEGG R00720; MetaNetX MNXR102056.
- H2O + IMP -> Phosphate + Inosine in the cytosol. Inosine 5'-monophosphate phosphohydrolase (EC 3.1.3.5), encoded by FNNN01000001_1_183. KEGG R01126; MetaNetX MNXR102030.
- H2O + dTMP -> Phosphate + Thymidine in the cytosol. Thymidylate 5'-phosphohydrolase (EC 3.1.3.5), encoded by FNNN01000001_1_183. KEGG R01569; MetaNetX MNXR102035.
- H2O + dCMP -> Phosphate + Deoxycytidine in the cytosol. 2'-Deoxycytidine 5'-monophosphate phosphohydrolase (EC 3.1.3.5), encoded by FNNN01000001_1_183. KEGG R01664; MetaNetX MNXR102033.
- H2O + dGTP -> 2 H+ + PPi + dGMP in the cytosol. 2'-Deoxyguanosine 5'-triphosphate diphosphohydrolase (EC 3.6.1.23, 3.6.1.9), encoded by FNNN01000004_1_20 or FNNN01000016_1_117. KEGG R01855; MetaNetX MNXR102049.
- H2O + dGMP -> Phosphate + Deoxyguanosine in the cytosol. 2'-Deoxyguanosine 5'-monophosphate phosphohydrolase (EC 3.1.3.5), encoded by FNNN01000001_1_183. KEGG R01968; MetaNetX MNXR102038.
- H2O + dAMP -> Phosphate + Deoxyadenosine in the cytosol. 2'-Deoxyadenosine 5'-monophosphate phosphohydrolase (EC 3.1.3.5), encoded by FNNN01000001_1_183. KEGG R02088; MetaNetX MNXR102036.
- H2O + dUTP -> 2 H+ + PPi + dUMP in the cytosol. dUTP nucleotidohydrolase (EC 3.6.1.23, 3.6.1.9), encoded by FNNN01000004_1_20 or FNNN01000016_1_117. KEGG R02100; MetaNetX MNXR97822.
- H2O + dUMP -> Phosphate + Deoxyuridine in the cytosol. 2'-Deoxyuridine 5'-monophosphate phosphohydrolase (EC 3.1.3.5), encoded by FNNN01000001_1_183. KEGG R02102; MetaNetX MNXR102028.
- H2O + XTP -> 2 H+ + PPi + XMP in the cytosol. XTP pyrophosphohydrolase (EC 3.6.1.23, 3.6.1.9), encoded by FNNN01000004_1_20 or FNNN01000016_1_117. KEGG R02720; MetaNetX MNXR102051.
- H2O + XMP -> Phosphate + Xanthosine in the cytosol. Xanthosine 5'-phosphate phosphohydrolase (EC 3.1.3.5), encoded by FNNN01000001_1_183. KEGG R02719; MetaNetX MNXR102029.
- H2O + Deamido-NAD -> 2 H+ + AMP + Nicotinate ribonucleotide in the cytosol. Deamino-NAD+ nucleotidohydrolase (EC 3.6.1.23, 3.6.1.9), encoded by FNNN01000004_1_20 or FNNN01000016_1_117. KEGG R03004; MetaNetX MNXR97624.
- H2O + Nicotinate ribonucleotide -> Phosphate + Nicotinate D-ribonucleoside in the cytosol. Nicotinate D-ribonucleotide phosphohydrolase (EC 3.1.3.5), encoded by FNNN01000001_1_183. KEGG R03346; MetaNetX MNXR102027.
- H2O + Dephospho-CoA -> 2 H+ + AMP + Phosphopantetheine in the cytosol. Dephospho-CoA nucleotidohydrolase (EC 3.6.1.23, 3.6.1.9), encoded by FNNN01000004_1_20 or FNNN01000016_1_117. KEGG R03036; MetaNetX MNXR97763.
- H2O + dITP -> 2 H+ + PPi + dIMP in the cytosol. 2'-Deoxyinosine-5'-triphosphate pyrophosphohydrolase (EC 3.6.1.23, 3.6.1.9), encoded by FNNN01000004_1_20 or FNNN01000016_1_117. KEGG R03531; MetaNetX MNXR102050.
- H2O + dIMP -> Phosphate + Deoxyinosine in the cytosol. 5'-nucleotidase (dIMP) (EC 3.1.3.5), encoded by FNNN01000001_1_183.
- H2O + 5'-Ribonucleotide -> H+ + Phosphate + Ribonucleoside in the cytosol. 5'-ribonucleotide phosphohydrolase (EC 3.1.3.5), encoded by FNNN01000001_1_183. KEGG R07297; MetaNetX MNXR110972.
- H2O + Dinucleotide -> 2 Mononucleotide in the cytosol. Dinucleotide nucleotidohydrolase (EC 3.6.1.23, 3.6.1.9), encoded by FNNN01000004_1_20 or FNNN01000016_1_117. KEGG R00056; MetaNetX MNXR106363.
- H2O + 6-Thioinosine-5'-triphosphate -> H+ + PPi + 6-Thioinosine 5'-monophosphate in the cytosol. inosine triphosphate pyrophosphatase (EC 3.6.1.23, 3.6.1.9), encoded by FNNN01000004_1_20 or FNNN01000016_1_117. KEGG R08243; MetaNetX MNXR111800.

Genes: FNNN01000004_1_20, FNNN01000016_1_117, FNNN01000001_1_183

Subsystem: tunicamycin biosynthesis